One subsystem of Path2Models BMID000000142679, a genome-scale metabolic model of Desulfomonile tiedjei (strain ATCC 49306 / DSM 6799 / DCB-1): 11 reactions and 14 genes.
The model assigns no subsystems; reactions are grouped by the KEGG pathway of their KEGG reaction, so a group may be only a fragment of its pathway. Arrows are two-way because the pipeline did not curate directions.

1. 4-hydroxy-3-polyprenylbenzoate carboxy-lyase, EC 4.1.1.-
   H(+) + 4-Hydroxy-3-polyprenylbenzoate ⇌ CO(2) + 2-Polyprenylphenol  (intracellular)
   Genes: Desti_0324 or Desti_0828 or Desti_0831 or Desti_3240

2. 3-octaprenyl-4-hydroxybenzoate carboxy-lyase, EC 4.1.1.-
   H(+) + 4-hydroxy-3-octaprenylbenzoate ⇌ CO(2) + 2-octaprenylphenol  (intracellular)
   Genes: Desti_0324 or Desti_0828 or Desti_0831 or Desti_3240

3. all-trans-polyprenyl diphosphate:1,4-dihydroxy-2-naphthoate polyprenyltransferase, EC 2.5.1.74
   1,4-dihydroxy-2-naphthoate + all-trans-Octaprenyl diphosphate ⇌ diphosphate(3-) + CO(2) + 2-Demethylmenaquinone  (intracellular)
   Genes: Desti_1136 or Desti_5083

4. S-adenosyl-L-methione:demethylmenaquinone methyltransferase, EC 2.1.1.163
   H(+) + S-adenosyl-L-homocysteine + Menaquinone ⇌ S-adenosyl-L-methionine + 2-Demethylmenaquinone  (intracellular)
   Genes: Desti_1135 or Desti_2609

5. R06859, EC 2.1.1.163
   H(+) + Phylloquinone + S-adenosyl-L-homocysteine ⇌ S-adenosyl-L-methionine + demethylphylloquinone  (intracellular)
   Genes: Desti_1135 or Desti_2609

6. R06858, EC 2.5.1.-
   1,4-dihydroxy-2-naphthoate + Phytyl diphosphate ⇌ diphosphate(3-) + CO(2) + demethylphylloquinone  (intracellular)
   Genes: Desti_1136 or Desti_5083

7. Polyisopentenylpyrolinate:4-hydroxybenzoate nonaprenyltransferase, EC 2.5.1.-, 2.5.1.39
   H(+) + diphosphate(3-) + 4-Hydroxy-3-polyprenylbenzoate ⇌ 4-hydroxybenzoate + all-trans-Polyprenyl diphosphate  (intracellular)
   Genes: Desti_0325 or Desti_4453

8. all-trans-octaprenyl-diphosphate:4-hydroxybenzoate 3-octaprenyltransferase, EC 2.5.1.-, 2.5.1.39
   4-hydroxybenzoate + all-trans-Octaprenyl diphosphate ⇌ diphosphate(3-) + 4-hydroxy-3-octaprenylbenzoate  (intracellular)
   Genes: Desti_0325 or Desti_4453

9. R08774, EC 2.1.1.201
   S-adenosyl-L-homocysteine + 2-Polyprenyl-3-methyl-6-methoxy-1,4-benzoquinone ⇌ S-adenosyl-L-methionine + 2-Polyprenyl-6-methoxy-1,4-benzoquinone  (intracellular)
   Genes: Desti_1135 or Desti_2609

10. methyltransferase, EC 2.1.1.163, 2.1.1.201
   H(+) + S-adenosyl-L-homocysteine + 2-Octaprenyl-3-methyl-6-methoxy-1,4-benzoquinone ⇌ S-adenosyl-L-methionine + 6-methoxy-2-octaprenyl-1,4-benzoquinone  (intracellular)
   Genes: Desti_1135 or Desti_2609

11. L-tyrosine:2-oxoglutarate aminotransferase, EC 2.6.1.1, 2.6.1.5, 2.6.1.57, 2.6.1.9
   2-oxoglutarate + L-tyrosine zwitterion ⇌ 3-(4-hydroxyphenyl)pyruvate + L-glutamate  (intracellular)
   Genes: Desti_3051 or Desti_3628 or Desti_3578 or Desti_3894

Subsystem: Ubiquinone and other terpenoid-quinone biosynthesis